Fatty acid degradation - Brevibacterium sp. BDJS002
KEGG pathway breb00071
Organism: Brevibacterium sp. BDJS002 (Prokaryotes > Bacteria > Actinomycetota > Brevibacterium)
The steps and any description are KEGG's general ones. This genome's genes are matched to them by orthology.
Only part of this genome's gene assignments is listed here.
Class: Metabolism > Lipid metabolism

## Reactions
  3-Oxohexanoyl-CoA <=> Butanoyl-CoA + Acetyl-CoA. Acetyl-CoA + Butanoyl-CoA <=> CoA + 3-Oxohexanoyl-CoA (R01177, EC 2.3.1.9). Catalysed by acetyl-CoA C-acetyltransferase: PGC08_00890, PGC08_09130, PGC08_18465.
  Acetoacetyl-CoA <=> Acetyl-CoA. 2 Acetyl-CoA <=> CoA + Acetoacetyl-CoA (R00238, EC 2.3.1.9). Catalysed by acetyl-CoA C-acetyltransferase: PGC08_00890, PGC08_09130, PGC08_18465.
  Primary alcohol <=> Aldehyde. Primary alcohol + NAD+ <=> Aldehyde + NADH + H+ (R00623, EC 1.1.1.1). Catalysed by alcohol dehydrogenase, propanol-preferring: adhP (PGC08_06160).
